Cardiolipin Biosynthesis CL(10:0/12:0/i-14:0/19:0) (SMP0176819, PW178511)

Organism: Homo sapiens
Category: Metabolite Pathway / Metabolic

Reactions among these elements
1. Dihydroxyacetone phosphate + NADH => Glycerol 3-phosphate + NAD; enzyme: Glycerol-3-phosphate dehydrogenase [NAD(+)], cytoplasmic (GPD1)
2. Decanoyl-CoA + Glycerol 3-phosphate => Coenzyme A + LysoPA(10:0/0:0); enzyme: Glycerol-3-phosphate acyltransferase (GPAM), glycerol-3-phosphate acyltransferase
3. LysoPA(10:0/0:0) + Lauroyl-CoA => Coenzyme A + PA(10:0/12:0); enzyme: 1-Acyl-sn-glycerol-3-phosphate acyltransferase epsilon

Proteins
Glycerol-3-phosphate dehydrogenase [NAD(+)], cytoplasmic (GPD1, P21695); 1-Acyl-sn-glycerol-3-phosphate acyltransferase epsilon (AGPAT5, Q9NUQ2); Phosphatidate cytidylyltransferase 2 (CDS2, O95674); CDP-diacylglycerol--glycerol-3-phosphate 3-phosphatidyltransferase, mitochondrial (PGS1, Q32NB8); Phosphatidylglycerophosphatase and protein-tyrosine phosphatase 1 (PTPMT1, Q8WUK0); Cardiolipin synthase (CRLS1, Q9UJA2); Glycerol-3-phosphate acyltransferase

Genes in the diagram
GPAM

Metabolites
CDP-DG(10:0/12:0); Coenzyme A; Cytidine monophosphate; Cytidine triphosphate; Decanoyl-CoA; Dihydroxyacetone phosphate; Glycerol 3-phosphate; Hydrogen Ion; Lauroyl-CoA; LysoPA(10:0/0:0); NAD; NADH; PA(10:0/12:0); PG(16:0/16:0); PGP(10:0/12:0); Phosphate; Pyrophosphate; Water

Description
Cardiolipin (CL) is an important component of the inner mitochondrial membrane where it constitutes about 20% of the total lipid composition. It is essential for the optimal function of numerous enzymes that are involved in mitochondrial energy metabolism (Wikipedia). Cardiolipin biosynthesis occurs mainly in the mitochondria, but there also exists an alternative synthesis route for CDP-diacylglycerol that takes place in the endoplasmic reticulum. This second route may supplement this pathway. All membrane-localized enzymes are coloured dark green in the image. First, dihydroxyacetone phosphate (or glycerone phosphate) from glycolysis is used by the cytosolic enzyme glycerol-3-phosphate dehydrogenase [NAD(+)] to synthesize sn-glycerol 3-phosphate. Second, the mitochondrial outer membrane enzyme glycerol-3-phosphate acyltransferase esterifies an acyl-group to the sn-1 position of sn-glycerol 3-phosphate to form 1-acyl-sn-glycerol 3-phosphate (lysophosphatidic acid or LPA). Third, the enzyme 1-acyl-sn-glycerol-3-phosphate acyltransferase converts LPA into phosphatidic acid (PA or 1,2-diacyl-sn-glycerol 3-phosphate) by esterifying an acyl-group to the sn-2 position of the glycerol backbone. PA is then transferred to the inner mitochondrial membrane to continue cardiolipin synthesis. Fourth, magnesium-dependent phosphatidate cytidylyltransferase catalyzes the conversion of PA into CDP-diacylglycerol. Fifth, CDP-diacylglycerol--glycerol-3-phosphate 3-phosphatidyltransferase synthesizes phosphatidylglycerophosphate (PGP). Sixth, phosphatidylglycerophosphatase and protein-tyrosine phosphatase dephosphorylates PGP to form phosphatidylglycerol (PG). Last, cardiolipin synthase catalyzes the synthesis of cardiolipin by transferring a phosphatidyl group from a second CDP-diacylglycerol to PG. It requires a divalent metal cation cofactor.

References
PMID 16678169, PMID 21173190, PMID 22409430, PMID 16460752, PMID 24549054, PMID 7772607, PMID 14702039, PMID 17974005